One subsystem of Path2Models BMID000000141887, a genome-scale metabolic model of Frankia alni (strain ACN14a): 1 reaction and 2 genes.
The model assigns no subsystems; reactions are grouped by the KEGG pathway of their KEGG reaction, so a group may be only a fragment of its pathway. Arrows are two-way because the pipeline did not curate directions.

1. R05146, EC 2.3.1.-
   (KDO)2-(lauroyl)-lipid IVA + holo-[acyl-carrier protein] <-> a dodecanoyl-[acp] + (KDO)2-lipid IVA  (intracellular)
   Genes: FRAAL2133 or MetaCyc_GJ82_2100_MONOMER

Genes: FRAAL2133, MetaCyc_GJ82_2100_MONOMER

Subsystem: Lipopolysaccharide biosynthesis